Pseudomonas_mandelii (AuReMe/HoloInteract): D-galactonate degradation
Organism: Pseudomonas mandelii
3 reactions and 3 genes.

reaction | equation | compartment | EC | gene rule | PMID
GALACTONDEHYDRAT-RXN: galactonate dehydratase | D-galactonate -> H2O + 2-dehydro-3-deoxy-D-galactonate | cytosol | - | K3369_RS09125 | -
DEHYDDEOXGALACTKIN-RXN: 2-dehydro-3-deoxygalactonokinase | 2-dehydro-3-deoxy-D-galactonate + ATP -> H+ + 2-dehydro-3-deoxy-D-galactonate 6-phosphate + ADP | cytosol | - | K3369_RS09115 | -
DEHYDDEOXPHOSGALACT-ALDOL-RXN: 2-dehydro-3-deoxy-6-phosphogalactonate aldolase | 2-dehydro-3-deoxy-D-galactonate 6-phosphate <-> D-glyceraldehyde 3-phosphate + pyruvate | cytosol | - | K3369_RS09120 | -

Genes: K3369_RS09115, K3369_RS09120, K3369_RS09125